# Metabolic pathways - Nitrospira moscoviensis (part 7 of 7)
KEGG pathway nmv01100
Organism: Nitrospira moscoviensis (Prokaryotes > Bacteria > Nitrospirota > Nitrospira)
Projected from a reference pathway through KEGG orthologs, so not all of it need apply to this organism.

[Further reactions]
* Urea <=> HCO3-. Urea + 2 H2O <=> HCO3- + 2 Ammonia (R13420, EC 3.5.1.5). Catalysed by urease subunit alpha: ureC (NITMOv2_1260); urease subunit gamma: ureA (NITMOv2_1253).
* HCO3- <=> CO2. HCO3- + H+ <=> CO2 + H2O (R10092, EC 4.2.1.1). Catalysed by carbonic anhydrase: yrdA (NITMOv2_0219).
* alpha-Maltose 1-phosphate <=> Amylose. alpha-Maltose 1-phosphate + Amylose(n) <=> Orthophosphate + Amylose(n+2) (R09994, EC 2.4.99.16). Catalysed by starch synthase (maltosyl-transferring): glgE (NITMOv2_3870).
* Starch <=> alpha-D-Glucose. Starch + H2O <=> D-Glucose + Starch (R01790, EC 3.2.1.3). Catalysed by glucoamylase: NITMOv2_4215.
* Starch <=> Dextrin. Starch <=> Dextrin + Maltose (R02112, EC 3.2.1.1). Catalysed by maltose alpha-D-glucosyltransferase / alpha-amylase: NITMOv2_2860, NITMOv2_3869, treS (NITMOv2_3874).
* Maltodextrin <=> Maltose. Maltodextrin + H2O <=> Maltose (R11262, EC 3.2.1.1). Catalysed by maltose alpha-D-glucosyltransferase / alpha-amylase: NITMOv2_2860, NITMOv2_3869, treS.
* Maltose <=> D-Glucose. Maltose + H2O <=> 2 D-Glucose (R00028, EC 3.2.1.20). Catalysed by alpha-glucosidase: malL, aglA.
* Maltose <=> alpha,alpha-Trehalose (R01557, EC 5.4.99.16). Catalysed by maltose alpha-D-glucosyltransferase / alpha-amylase: NITMOv2_2860, NITMOv2_3869, treS.
* Maltose <=> D-Glucose. Amylose + n D-Glucose <=> n Maltose (R05196, EC 2.4.1.25). Catalysed by 4-alpha-glucanotransferase: malQ.
* 4a-Hydroxytetrahydrobiopterin <=> Dihydrobiopterin. 4a-Hydroxytetrahydrobiopterin <=> Dihydrobiopterin + H2O (R04734, EC 4.2.1.96). Catalysed by 4a-hydroxytetrahydrobiopterin dehydratase: NITMOv2_0037.
* Tyramine <=> 4-Hydroxyphenylacetaldehyde. Tyramine + H2O + Oxygen <=> 4-Hydroxyphenylacetaldehyde + Ammonia + Hydrogen peroxide (R02382, EC 1.4.3.4). Catalysed by monoamine oxidase: NITMOv2_3613.
* Reduced FMN <=> Dimethylbenzimidazole. Reduced FMN + Oxygen <=> Dimethylbenzimidazole + D-Erythrose 4-phosphate + H2O (R09083, EC 1.13.11.79). Catalysed by 5,6-dimethylbenzimidazole synthase: NITMOv2_1603, NITMOv2_1834.
* Molybdoenzyme molybdenum cofactor <=> Guanylyl molybdenum cofactor. Molybdoenzyme molybdenum cofactor + GTP <=> Guanylyl molybdenum cofactor + Diphosphate (R11581, EC 2.7.7.77). Catalysed by molybdenum cofactor guanylyltransferase: mobA (NITMOv2_3639).
* Dopamine <=> 3,4-Dihydroxyphenylacetaldehyde. Dopamine + H2O + Oxygen <=> 3,4-Dihydroxyphenylacetaldehyde + Ammonia + Hydrogen peroxide (R04300, EC 1.4.3.4). Catalysed by monoamine oxidase: NITMOv2_3613.
* 3-Methoxytyramine <=> 3-Methoxy-4-hydroxyphenylacetaldehyde. 3-Methoxytyramine + H2O + Oxygen <=> 3-Methoxy-4-hydroxyphenylacetaldehyde + Hydrogen peroxide + Ammonia (R04890, EC 1.4.3.4). Catalysed by monoamine oxidase: NITMOv2_3613.
* 5-Oxoproline <=> L-Glutamate. ATP + 5-Oxoproline + 2 H2O <=> ADP + Orthophosphate + L-Glutamate (R00251, EC 3.5.2.9). Catalysed by 5-oxoprolinase (ATP-hydrolysing) subunit A: ybgL (NITMOv2_2209).
* Propanoate <=> Propanoyl-CoA. ATP + Propanoate + CoA <=> ADP + Orthophosphate + Propanoyl-CoA (R00920, EC 6.2.1.13). Catalysed by acetate---CoA ligase (ADP-forming): NITMOv2_3937.
* Propanoate <=> Propanoyl-CoA. ATP + Propanoate + CoA <=> AMP + Diphosphate + Propanoyl-CoA (R00925, EC 6.2.1.1). Catalysed by acetyl-CoA synthetase: acsA.
* Propanoate <=> Propanoyl phosphate. ATP + Propanoate <=> ADP + Propanoyl phosphate (R01353, EC 2.7.2.1). Catalysed by acetate kinase: ackA.
* D-Tagatose 6-phosphate <=> D-Tagatose 1,6-bisphosphate. D-Tagatose 6-phosphate + ATP <=> D-Tagatose 1,6-bisphosphate + ADP (R03236, EC 2.7.1.11). Catalysed by 6-phosphofructokinase 1: NITMOv2_1057; ATP-dependent phosphofructokinase / diphosphate-dependent phosphofructokinase: NITMOv2_3820.
* D-Tagatose 6-phosphate <=> D-Tagatose 1,6-bisphosphate. CTP + D-Tagatose 6-phosphate <=> CDP + D-Tagatose 1,6-bisphosphate (R03237, EC 2.7.1.11). Catalysed by 6-phosphofructokinase 1: NITMOv2_1057.
* D-Tagatose 6-phosphate <=> D-Tagatose 1,6-bisphosphate. UTP + D-Tagatose 6-phosphate <=> UDP + D-Tagatose 1,6-bisphosphate (R03238, EC 2.7.1.11). Catalysed by 6-phosphofructokinase 1: NITMOv2_1057.
* D-Tagatose 6-phosphate <=> D-Tagatose 1,6-bisphosphate. ITP + D-Tagatose 6-phosphate <=> IDP + D-Tagatose 1,6-bisphosphate (R03239, EC 2.7.1.11). Catalysed by 6-phosphofructokinase 1: NITMOv2_1057.
* myo-Inositol 4-phosphate <=> myo-Inositol. myo-Inositol 4-phosphate + H2O <=> myo-Inositol + Orthophosphate (R01186, EC 3.1.3.25). Catalysed by myo-inositol-1(or 4)-monophosphatase: NITMOv2_0041, NITMOv2_4820.
* 1D-myo-Inositol 3-phosphate <=> CDP-1L-myo-inositol. CTP + 1D-myo-Inositol 3-phosphate <=> Diphosphate + CDP-1L-myo-inositol (R09669, EC 2.7.7.74). Catalysed by 1L-myo-inositol 1-phosphate cytidylyltransferase / CDP-L-myo-inositol myo-inositolphosphotransferase: NITMOv2_0605.
* CDP-1L-myo-inositol <=> Bis(1L-myo-inositol)-3,1'-phosphate 1-phosphate. CDP-1L-myo-inositol + 1D-myo-Inositol 3-phosphate <=> CMP + Bis(1L-myo-inositol)-3,1'-phosphate 1-phosphate (R09670, EC 2.7.8.34). Catalysed by 1L-myo-inositol 1-phosphate cytidylyltransferase / CDP-L-myo-inositol myo-inositolphosphotransferase: NITMOv2_0605.
* N1-(3-Aminopropyl)agmatine <=> Spermidine. N1-(3-Aminopropyl)agmatine + H2O <=> Spermidine + Urea (R10347, EC 3.5.3.24). Catalysed by N1-aminopropylagmatine ureohydrolase: speB (NITMOv2_4297).
* 5-Hydroxy-L-tryptophan <=> 5-Hydroxy-N-formylkynurenine. 5-Hydroxy-L-tryptophan + Oxygen <=> 5-Hydroxy-N-formylkynurenine (R02702, EC 1.13.11.52). Catalysed by indoleamine 2,3-dioxygenase: NITMOv2_0702.
* 5-Hydroxy-N-formylkynurenine <=> 5-Hydroxykynurenine. 5-Hydroxy-N-formylkynurenine + H2O <=> 5-Hydroxykynurenine + Formate (R04911, EC 3.5.1.9). Catalysed by arylformamidase: NITMOv2_3895.
* L-Noradrenaline <=> 3,4-Dihydroxymandelaldehyde. L-Noradrenaline + H2O + Oxygen <=> 3,4-Dihydroxymandelaldehyde + Ammonia + Hydrogen peroxide (R02532, EC 1.4.3.4). Catalysed by monoamine oxidase: NITMOv2_3613.
* 3,4-Dihydroxymandelaldehyde <=> L-Adrenaline. L-Adrenaline + H2O + Oxygen <=> 3,4-Dihydroxymandelaldehyde + Methylamine + Hydrogen peroxide (R02919, EC 1.4.3.4). Catalysed by monoamine oxidase: NITMOv2_3613.
* L-Metanephrine <=> 3-Methoxy-4-hydroxyphenylglycolaldehyde. L-Metanephrine + H2O + Oxygen <=> 3-Methoxy-4-hydroxyphenylglycolaldehyde + Hydrogen peroxide + Methylamine (R04894, EC 1.4.3.4). Catalysed by monoamine oxidase: NITMOv2_3613.
* 3,4-Dihydroxymandelaldehyde <=> 3,4-Dihydroxyphenylethyleneglycol. 3,4-Dihydroxyphenylethyleneglycol + NAD+ <=> 3,4-Dihydroxymandelaldehyde + NADH + H+ (R04880, EC 1.1.1.1). Catalysed by alcohol dehydrogenase, propanol-preferring: adh.
* L-Normetanephrine <=> 3-Methoxy-4-hydroxyphenylglycolaldehyde. L-Normetanephrine + H2O + Oxygen <=> 3-Methoxy-4-hydroxyphenylglycolaldehyde + Ammonia + Hydrogen peroxide (R04893, EC 1.4.3.4). Catalysed by monoamine oxidase: NITMOv2_3613.
* L-Glutamate 5-semialdehyde <=> L-Glutamate. L-Glutamate 5-semialdehyde + NAD+ + H2O <=> L-Glutamate + NADH + H+ (R00245, EC 1.2.1.88). Catalysed by RHH-type transcriptional regulator, proline utilization regulon repressor / proline dehydrogenase / delta 1-pyrroline-5-carboxylate dehydrogenase: putA.
* UDP-L-arabinose <=> UDP-L-arabinofuranose (R09009, EC 5.4.99.9). Catalysed by UDP-galactopyranose mutase: NITMOv2_2820.
* sn-Glycerol 3-phosphate <=> Glycerone phosphate. sn-Glycerol 3-phosphate + NAD+ <=> Glycerone phosphate + NADH + H+ (R00842, EC 1.1.1.94). Catalysed by glycerol-3-phosphate dehydrogenase (NAD(P)+): gpsA (NITMOv2_0480).
* sn-Glycerol 3-phosphate <=> Glycerone phosphate. sn-Glycerol 3-phosphate + NADP+ <=> Glycerone phosphate + NADPH + H+ (R00844, EC 1.1.1.94). Catalysed by glycerol-3-phosphate dehydrogenase (NAD(P)+): gpsA.
* sn-Glycerol 3-phosphate <=> Glycerone phosphate. sn-Glycerol 3-phosphate + FAD <=> Glycerone phosphate + FADH2 (R00848, EC 1.1.5.3). Catalysed by glycerol-3-phosphate dehydrogenase subunit C: NITMOv2_3017, NITMOv2_4340.
* sn-Glycerol 3-phosphate <=> 1-Acyl-sn-glycerol 3-phosphate. Acyl phosphate + sn-Glycerol 3-phosphate <=> 1-Acyl-sn-glycerol 3-phosphate + Orthophosphate (R12241, EC 2.3.1.275). Catalysed by acyl phosphate:glycerol-3-phosphate acyltransferase: plsY (NITMOv2_3306).
* CDP-diacylglycerol <=> Phosphatidylglycerophosphate. CDP-diacylglycerol + sn-Glycerol 3-phosphate <=> CMP + Phosphatidylglycerophosphate (R01801, EC 2.7.8.5). Catalysed by CDP-diacylglycerol---glycerol-3-phosphate 3-phosphatidyltransferase: pgsA (NITMOv2_3307).
* CDP-diacylglycerol + Phosphatidylglycerol <=> Cardiolipin. Phosphatidylglycerol + CDP-diacylglycerol <=> Cardiolipin + CMP (R02030, EC 2.7.8.41). Catalysed by cardiolipin synthase (CMP-forming): pgsA (NITMOv2_0636).
* Cardiolipin <=> Phosphatidylglycerol. 2 Phosphatidylglycerol <=> Cardiolipin + Glycerol (R07390, EC 2.7.8.-). Catalysed by cardiolipin synthase A/B: Active, cls (NITMOv2_2006).
* D-Glucose 6-phosphate <=> D-Glucose. ATP + D-Glucose <=> ADP + D-Glucose 6-phosphate (R00299, EC 2.7.1.2). Catalysed by glucokinase: glk.
* D-Glucose 6-phosphate <=> D-Fructose 6-phosphate (R00771, EC 5.3.1.9). Catalysed by glucose-6-phosphate isomerase: NITMOv2_0275.
* D-Ornithine <=> 5-Amino-2-oxopentanoic acid. D-Ornithine + 2-Oxo acid <=> 5-Amino-2-oxopentanoic acid + D-Amino acid (R02459, EC 2.6.1.21). Catalysed by D-alanine transaminase: dat.
* Cys-Gly <=> Glycine + L-Cysteine. Cys-Gly + H2O <=> L-Cysteine + Glycine (R00899, EC 3.4.11.1, 3.4.11.2). Catalysed by leucyl aminopeptidase: pepA (NITMOv2_0179); aminopeptidase N: NITMOv2_4439.
* R-S-Cysteinylglycine <=> S-Substituted L-cysteine. R-S-Cysteinylglycine + H2O <=> S-Substituted L-cysteine + Glycine (R04951, EC 3.4.11.1, 3.4.11.2). Catalysed by leucyl aminopeptidase: pepA; aminopeptidase N: NITMOv2_4439.
* Glutathione disulfide <=> Glutathione. Hydrogen peroxide + 2 Glutathione <=> Glutathione disulfide + 2 H2O (R00274, EC 1.11.1.9). Catalysed by glutathione peroxidase: gpo (NITMOv2_1131).
* L-Asparagine <=> L-Aspartate. L-Asparagine + H2O <=> L-Aspartate + Ammonia (R00485, EC 3.5.1.1). Catalysed by L-asparaginase / beta-aspartyl-peptidase: iaaA (NITMOv2_4633).
* L-Asparagine <=> L-Aspartate. ATP + L-Aspartate + L-Glutamine + H2O <=> AMP + Diphosphate + L-Asparagine + L-Glutamate (R00578, EC 6.3.5.4). Catalysed by asparagine synthase (glutamine-hydrolysing): NITMOv2_1798, NITMOv2_1804, NITMOv2_2453, NITMOv2_2634, NITMOv2_2637, NITMOv2_3390, NITMOv2_3394, NITMOv2_3397, asnB (NITMOv2_3400), NITMOv2_3492, asnB (NITMOv2_4388), NITMOv2_4775.
* ITP <=> IMP. ITP + H2O <=> IMP + Diphosphate (R00720, EC 3.6.1.66). Catalysed by XTP/dITP diphosphohydrolase: NITMOv2_2362; nucleoside triphosphate diphosphatase: mazG.
* ITP <=> IDP. ATP + IDP <=> ADP + ITP (R00722, EC 2.7.4.6). Catalysed by nucleoside-diphosphate kinase: ndk.
* Ethanol <=> Acetaldehyde. Ethanol + NADP+ <=> Acetaldehyde + NADPH + H+ (R00746, EC 1.1.1.2). Catalysed by alcohol dehydrogenase (NADP+): adhC (NITMOv2_4313).
* Ethanol <=> Acetaldehyde. Ethanol + NAD+ <=> Acetaldehyde + NADH + H+ (R00754, EC 1.1.1.1). Catalysed by alcohol dehydrogenase, propanol-preferring: adh.
* ADP-ribose <=> D-Ribose 5-phosphate. ADP-ribose + H2O <=> AMP + D-Ribose 5-phosphate (R01054, EC 3.6.1.13, 3.6.1.-). Catalysed by ADP-ribose diphosphatase: nudF (NITMOv2_0236).
* Acyl-[acyl-carrier protein] <=> trans-2,3-Dehydroacyl-[acyl-carrier protein]. Acyl-[acyl-carrier protein] + NADP+ <=> trans-2,3-Dehydroacyl-[acyl-carrier protein] + NADPH + H+ (R01404, EC 1.3.1.10). Catalysed by enoyl-[acyl-carrier protein] reductase I: fabI.
* Cob(I)alamin <=> Cobamide coenzyme. ATP + Cob(I)alamin <=> Triphosphate + Cobamide coenzyme (R01492, EC 2.5.1.17). Catalysed by cob(I)alamin adenosyltransferase: yvqK; cob(I)alamin adenosyltransferase: cobO.
* Deoxycytidine <=> dCMP. dCMP + H2O <=> Deoxycytidine + Orthophosphate (R01664, EC 3.1.3.5). Catalysed by 5'/3'-nucleotidase: surE.
* (R)-S-Lactoylglutathione <=> (R)-Lactate. (R)-S-Lactoylglutathione + H2O <=> Glutathione + (R)-Lactate (R01736, EC 3.1.2.6). Catalysed by hydroxyacylglutathione hydrolase: NITMOv2_3709, NITMOv2_4601.
* N-Methylhistamine <=> Methylimidazole acetaldehyde. N-Methylhistamine + H2O + Oxygen <=> Methylimidazole acetaldehyde + Ammonia + Hydrogen peroxide (R04674, EC 1.4.3.4). Catalysed by monoamine oxidase: NITMOv2_3613.
* Nicotinamide-beta-riboside <=> Nicotinamide D-ribonucleotide. Nicotinamide D-ribonucleotide + H2O <=> Nicotinamide-beta-riboside + Orthophosphate (R02323, EC 3.1.3.5). Catalysed by 5'/3'-nucleotidase: surE.
* Nicotinamide D-ribonucleotide <=> NAD+. NAD+ + H2O <=> AMP + Nicotinamide D-ribonucleotide (R00103, EC 3.6.1.9). Catalysed by nucleoside triphosphate diphosphatase: mazG.
* Nicotinamide D-ribonucleotide <=> NAD+. ATP + Nicotinamide D-ribonucleotide <=> Diphosphate + NAD+ (R00137, EC 2.7.7.18). Catalysed by nicotinate-nucleotide adenylyltransferase: nadD.
* Deoxyuridine <=> dUMP. dUMP + H2O <=> Deoxyuridine + Orthophosphate (R02102, EC 3.1.3.5). Catalysed by 5'/3'-nucleotidase: surE.
* (R)-S-Lactoylglutathione <=> Methylglyoxal. (R)-S-Lactoylglutathione <=> Glutathione + Methylglyoxal (R02530, EC 4.4.1.5). Catalysed by lactoylglutathione lyase: NITMOv2_0524.
* beta-D-Fructose 6-phosphate <=> alpha-D-Glucose 6-phosphate. alpha-D-Glucose 6-phosphate <=> beta-D-Fructose 6-phosphate (R02740, EC 5.3.1.9). Catalysed by glucose-6-phosphate isomerase: NITMOv2_0275.
* 2-Deoxy-D-ribose 1-phosphate <=> 2-Deoxy-D-ribose 5-phosphate (R02749, EC 5.4.2.7). Catalysed by phosphopentomutase: NITMOv2_2483.
* 2-Deoxy-D-ribose 5-phosphate <=> D-Glyceraldehyde 3-phosphate. 2-Deoxy-D-ribose 5-phosphate <=> D-Glyceraldehyde 3-phosphate + Acetaldehyde (R01066, EC 4.1.2.4). Catalysed by deoxyribose-phosphate aldolase: deoC (NITMOv2_2484).
* 3-Oxoacyl-[acyl-carrier protein] <=> (3R)-3-Hydroxyacyl-[acyl-carrier protein]. (3R)-3-Hydroxyacyl-[acyl-carrier protein] + NADP+ <=> 3-Oxoacyl-[acyl-carrier protein] + NADPH + H+ (R02767, EC 1.1.1.100). Catalysed by 3-oxoacyl-[acyl-carrier protein] reductase: NITMOv2_0018, fabG.
* (3R)-3-Hydroxyacyl-[acyl-carrier protein] <=> trans-2,3-Dehydroacyl-[acyl-carrier protein]. (3R)-3-Hydroxyacyl-[acyl-carrier protein] <=> trans-2,3-Dehydroacyl-[acyl-carrier protein] + H2O (R10208, EC 4.2.1.59). Catalysed by 3-hydroxyacyl-[acyl-carrier-protein] dehydratase: fabZ.
* UDP-N-acetylmuramoyl-L-alanine <=> UDP-N-acetylmuramoyl-L-alanyl-D-glutamate. ATP + UDP-N-acetylmuramoyl-L-alanine + D-Glutamate <=> ADP + Orthophosphate + UDP-N-acetylmuramoyl-L-alanyl-D-glutamate (R02783, EC 6.3.2.9). Catalysed by UDP-N-acetylmuramoylalanine--D-glutamate ligase: murD (NITMOv2_0620).
* UDP-N-acetylmuramoyl-L-alanyl-gamma-D-glutamyl-L-lysine <=> UDPMurNAc(oyl-L-Ala-D-gamma-Glu-L-Lys-D-Ala-D-Ala). ATP + UDP-N-acetylmuramoyl-L-alanyl-gamma-D-glutamyl-L-lysine + D-Alanyl-D-alanine <=> ADP + Orthophosphate + UDPMurNAc(oyl-L-Ala-D-gamma-Glu-L-Lys-D-Ala-D-Ala) (R04573, EC 6.3.2.10). Catalysed by UDP-N-acetylmuramoyl-tripeptide--D-alanyl-D-alanine ligase: murF.
* UDPMurNAc(oyl-L-Ala-D-gamma-Glu-L-Lys-D-Ala-D-Ala) <=> MurAc(oyl-L-Ala-D-gamma-Glu-L-Lys-D-Ala-D-Ala)-diphospho-undecaprenol. UDPMurNAc(oyl-L-Ala-D-gamma-Glu-L-Lys-D-Ala-D-Ala) + di-trans,poly-cis-Undecaprenyl phosphate <=> UMP + MurAc(oyl-L-Ala-D-gamma-Glu-L-Lys-D-Ala-D-Ala)-diphospho-undecaprenol (R05629, EC 2.7.8.13). Catalysed by phospho-N-acetylmuramoyl-pentapeptide-transferase: mraY.
* MurAc(oyl-L-Ala-D-gamma-Glu-L-Lys-D-Ala-D-Ala)-diphospho-undecaprenol <=> Undecaprenyl-diphospho-N-acetylmuramoyl-(N-acetylglucosamine)-L-alanyl-gamma-D-glutamyl-L-lysyl-D-alanyl-D-alanine. MurAc(oyl-L-Ala-D-gamma-Glu-L-Lys-D-Ala-D-Ala)-diphospho-undecaprenol + UDP-N-acetyl-alpha-D-glucosamine <=> Undecaprenyl-diphospho-N-acetylmuramoyl-(N-acetylglucosamine)-L-alanyl-gamma-D-glutamyl-L-lysyl-D-alanyl-D-alanine + UDP (R05662, EC 2.4.1.227). Catalysed by UDP-N-acetylglucosamine--N-acetylmuramyl-(pentapeptide) pyrophosphoryl-undecaprenol N-acetylglucosamine transferase: murG.
* XTP <=> Xanthosine 5'-phosphate. XTP + H2O <=> Xanthosine 5'-phosphate + Diphosphate (R02720, EC 3.6.1.66). Catalysed by XTP/dITP diphosphohydrolase: NITMOv2_2362.
* 5-Hydroxyindoleacetaldehyde <=> Serotonin. Serotonin + H2O + Oxygen <=> 5-Hydroxyindoleacetaldehyde + Ammonia + Hydrogen peroxide (R02908, EC 1.4.3.4). Catalysed by monoamine oxidase: NITMOv2_3613.
* Pantetheine <=> Pantetheine 4'-phosphate. ATP + Pantetheine <=> ADP + Pantetheine 4'-phosphate (R02971, EC 2.7.1.33). Catalysed by type III pantothenate kinase: coaX.
* UDP-N-acetylmuramoyl-L-alanine <=> UDP-N-acetylmuramate. ATP + UDP-N-acetylmuramate + L-Alanine <=> ADP + Orthophosphate + UDP-N-acetylmuramoyl-L-alanine (R03193, EC 6.3.2.8). Catalysed by UDP-N-acetylmuramate--alanine ligase: murC (NITMOv2_0623).
* 2',3'-Cyclic AMP <=> 3'-AMP. 2',3'-Cyclic AMP + H2O <=> 3'-AMP (R03537, EC 3.1.4.16). Catalysed by 2',3'-cyclic-nucleotide 2'-phosphodiesterase: NITMOv2_4169.
* 3'-AMP <=> Adenosine. 3'-AMP + H2O <=> Adenosine + Orthophosphate (R01562, EC 3.1.3.6). Catalysed by 5'/3'-nucleotidase: surE.
* 2',3'-Cyclic UMP <=> 3'-UMP. 2',3'-Cyclic UMP + H2O <=> 3'-UMP (R03538, EC 3.1.4.16). Catalysed by 2',3'-cyclic-nucleotide 2'-phosphodiesterase: NITMOv2_4169.
* 3'-UMP <=> Uridine. 3'-UMP + H2O <=> Uridine + Orthophosphate (R01877, EC 3.1.3.6). Catalysed by 5'/3'-nucleotidase: surE.
* Cyanate <=> Carbamate. Cyanate + H+ + HCO3- <=> CO2 + Carbamate (R03546, EC 4.2.1.104). Catalysed by cyanate lyase: cynS (NITMOv2_1274).
* Carbamate <=> Carbamoyl phosphate. ATP + Carbamate <=> ADP + Carbamoyl phosphate (R01395, EC 6.3.5.5). Catalysed by carbamoyl-phosphate synthase large subunit: carB; carbamoyl-phosphate synthase small subunit: carA.
* Glutaminyl-tRNA <=> L-Glutamine. ATP + L-Glutamine + tRNA(Gln) <=> AMP + Diphosphate + Glutaminyl-tRNA (R03652, EC 6.1.1.18). Catalysed by glutaminyl-tRNA synthetase: glnS (NITMOv2_4310).
* Aminoacetone <=> Methylglyoxal. Aminoacetone + H2O + Oxygen <=> Methylglyoxal + Ammonia + Hydrogen peroxide (R02529, EC 1.4.3.4). Catalysed by monoamine oxidase: NITMOv2_3613.
* Phylloquinone <=> Phylloquinol. Phylloquinone + NADH + H+ <=> Phylloquinol + NAD+ (R03816, EC 1.6.5.2). Catalysed by NAD(P)H dehydrogenase (quinone): wrbA.
* Glutaminyl-tRNA <=> L-Glutamyl-tRNA(Gln). Glutaminyl-tRNA + L-Glutamate + Orthophosphate + ADP <=> L-Glutamyl-tRNA(Gln) + L-Glutamine + ATP + H2O (R03905, EC 6.3.5.7). Catalysed by aspartyl-tRNA(Asn)/glutamyl-tRNA(Gln) amidotransferase subunit A: gatA (NITMOv2_3432); aspartyl-tRNA(Asn)/glutamyl-tRNA(Gln) amidotransferase subunit B: gatB (NITMOv2_3429); aspartyl-tRNA(Asn)/glutamyl-tRNA(Gln) amidotransferase subunit C: gatC (NITMOv2_3434).
* 2',3'-Cyclic CMP <=> 3'-CMP. 2',3'-Cyclic CMP + H2O <=> 3'-CMP (R03929, EC 3.1.4.16). Catalysed by 2',3'-cyclic-nucleotide 2'-phosphodiesterase: NITMOv2_4169.
* 3'-CMP <=> Cytidine. 3'-CMP + H2O <=> Cytidine + Orthophosphate (R02370, EC 3.1.3.6). Catalysed by 5'/3'-nucleotidase: surE.
* 2-Aminoethylphosphonate <=> Phosphonoacetaldehyde. 2-Aminoethylphosphonate + Pyruvate <=> Phosphonoacetaldehyde + L-Alanine (R04152, EC 2.6.1.37). Catalysed by 2-aminoethylphosphonate-pyruvate transaminase: phnW (NITMOv2_0603).
* 5-Hydroxykynurenamine <=> 4,6-Dihydroxyquinoline. 5-Hydroxykynurenamine + H2O + Oxygen <=> 4,6-Dihydroxyquinoline + Ammonia + Hydrogen peroxide + H2O (R04908, EC 1.4.3.4). Catalysed by monoamine oxidase: NITMOv2_3613.
* Selenohomocysteine <=> L-Selenomethionine. Selenohomocysteine + 5-Methyltetrahydropteroyltri-L-glutamate <=> L-Selenomethionine + Tetrahydropteroyltri-L-glutamate (R09365, EC 2.1.1.13). Catalysed by 5-methyltetrahydrofolate--homocysteine methyltransferase: metH.
* L-Selenomethionine <=> Selenomethionyl-tRNA(Met). ATP + L-Selenomethionine + tRNA(Met) <=> AMP + Diphosphate + Selenomethionyl-tRNA(Met) (R04773, EC 6.1.1.10). Catalysed by methionyl-tRNA synthetase: metG (NITMOv2_3440).
* 2',3'-Cyclic GMP <=> Guanosine 3'-phosphate. 2',3'-Cyclic GMP + H2O <=> Guanosine 3'-phosphate (R05135, EC 3.1.4.16). Catalysed by 2',3'-cyclic-nucleotide 2'-phosphodiesterase: NITMOv2_4169.
* Guanosine 3'-phosphate <=> Guanosine. Guanosine 3'-phosphate + H2O <=> Guanosine + Orthophosphate (R02148, EC 3.1.3.6). Catalysed by 5'/3'-nucleotidase: surE.
* Ethanol <=> Acetaldehyde. Ethanol + 2 Ferricytochrome c <=> 2 Ferrocytochrome c + Acetaldehyde + 2 H+ (R05198, EC 1.1.2.8). Catalysed by alcohol dehydrogenase (cytochrome c): adh (NITMOv2_2763).
* trans-3-Chloroallyl aldehyde <=> trans-3-Chloro-2-propene-1-ol. trans-3-Chloro-2-propene-1-ol + NAD+ <=> trans-3-Chloroallyl aldehyde + NADH + H+ (R05233, EC 1.1.1.1). Catalysed by alcohol dehydrogenase, propanol-preferring: adh.
* cis-3-Chloroallyl aldehyde <=> cis-3-Chloro-2-propene-1-ol. cis-3-Chloro-2-propene-1-ol + NAD+ <=> cis-3-Chloroallyl aldehyde + NADH + H+ (R05234, EC 1.1.1.1). Catalysed by alcohol dehydrogenase, propanol-preferring: adh.
* Chloroacetaldehyde <=> 2-Chloroethanol. 2-Chloroethanol + 2 Ferricytochrome c <=> Chloroacetaldehyde + 2 Ferrocytochrome c + 2 H+ (R05285, EC 1.1.2.8). Catalysed by alcohol dehydrogenase (cytochrome c): adh.
* 4-Chlorocatechol <=> 5-Chloro-2-hydroxymuconic semialdehyde. 4-Chlorocatechol + Oxygen <=> 5-Chloro-2-hydroxymuconic semialdehyde (R05406, EC 1.13.11.2). Catalysed by catechol 2,3-dioxygenase: NITMOv2_0014.
* Cobalt-precorrin 3 <=> Cobalt-precorrin 4. Cobalt-precorrin 3 + S-Adenosyl-L-methionine <=> Cobalt-precorrin 4 + S-Adenosyl-L-homocysteine (R05809, EC 2.1.1.131). Catalysed by precorrin-3B C17-methyltransferase / cobalt-factor III methyltransferase: cbiH.
* L-Allothreonine <=> Glycine. L-Allothreonine <=> Glycine + Acetaldehyde (R06171, EC 4.1.2.48). Catalysed by threonine aldolase: ltaA.
* (S)-2-Aminobutanoate <=> 2-Oxobutanoate. (S)-2-Aminobutanoate + 2-Oxoglutarate <=> 2-Oxobutanoate + L-Glutamate (R10991, EC 2.6.1.42). Catalysed by branched-chain amino acid aminotransferase: ilvE.
* Acyl-[acyl-carrier protein] <=> Acyl phosphate. Acyl-[acyl-carrier protein] + Orthophosphate <=> Acyl phosphate + Acyl-carrier protein (R12240, EC 2.3.1.274). Catalysed by phosphate acyltransferase: plsX (NITMOv2_0656).
* Acyl-[acyl-carrier protein] + Malonyl-[acyl-carrier protein] <=> 3-Oxoacyl-[acyl-carrier protein] + CO2 + Acyl-carrier protein (R02768, EC 2.3.1.179). Catalysed by 3-oxoacyl-[acyl-carrier-protein] synthase II: fabF.

[Other genes on the map]
* NITMOv2_0735: putative Quinol-cytochrome c reductase, cytochrome b subunit [K00412]
* qcrB (NITMOv2_3960): Quinol-cytochrome c reductase, fused cytochrome b/c subunit [K00412]
* desC (NITMOv2_1104): Fatty acid desaturase, type 1 [K00507; EC 1.14.19.1]
* scdA (NITMOv2_1401): Stearoyl-CoA 9-desaturase [K00507; EC 1.14.19.1]
* NITMOv2_2066: Acyl-CoA desaturase [K00507; EC 1.14.19.1]
* NITMOv2_2424: putative Steroid Delta-isomerase [K01822; EC 5.3.3.1]
* atpB (NITMOv2_4181): ATP synthase F0, subunit [K02108]
* atpF (NITMOv2_4179): ATP synthase F0, subunit [K02109]
* atpE (NITMOv2_4180): ATP synthase F0, subunit [K02110]
* atpA (NITMOv2_0297): ATP synthase F1, alpha subunit [K02111; EC 7.1.2.2, 7.2.2.1]
* atpD (NITMOv2_0299): ATP synthase F1, beta subunit [K02112; EC 7.1.2.2, 7.2.2.1]
* NITMOv2_0296: putative ATP synthase F1, delta subunit [K02113]
* atpC (NITMOv2_0300): ATP synthase F1, epsilon subunit [K02114]
* atpG (NITMOv2_0298): ATP synthase F1, gamma subunit [K02115]
* NITMOv2_1280: putative quinol-cytochrome c reductase, cytochrome b subunit [K02635]
* rfaF_gmhB (NITMOv2_3527): LPS heptosyltransferase II and D,D-heptose 1,7-bisphosphate phosphatase (modular protein) [K02843; EC 2.4.99.24]
* NITMOv2_3518: putative Lipopolysaccharide heptosyltransferase III [K02849; EC 2.4.99.25]
* ftsI (NITMOv2_0616): Peptidoglycan glycosyltransferase [K03587; EC 3.4.16.4]
* mtgA (NITMOv2_4631): Monofunctional biosynthetic peptidoglycan transglycosylase [K03814; EC 2.4.99.28]
* ndh (NITMOv2_1709): NADH dehydrogenase [K03885; EC 1.6.5.9]
* NITMOv2_3961: putative Quinol-cytochrome c reductase, iron-sulfur subunit (Rieske iron-sulfur protein) [K03886; EC 7.1.1.8]
* NITMOv2_4097: putative Penicillin-binding protein 1B [K05365; EC 2.4.99.28, 3.4.16.4]
* mrcA (NITMOv2_4325): Penicillin-binding protein 1A [K05366; EC 2.4.99.28, 3.4.16.4]
* mrdA (NITMOv2_0871): Penicillin-binding protein 2 [K05515; EC 3.4.16.4]
* NITMOv2_0368: putative D-alanyl-D-alanine carboxypeptidase [K07258; EC 3.4.16.4]
* NITMOv2_0634: putative Esterase, beta-lactamase family [K21469; EC 3.4.16.4]
* gdh (NITMOv2_3999): Glucose 1-dehydrogenase [K22969; EC 1.1.1.47]
* NITMOv2_0476: hypothetical protein [K28013; EC 4.3.1.12]

[Modules complete in this genome]
* Lysine biosynthesis, DAP aminotransferase pathway, aspartate => lysine (M00527)
* Valine/isoleucine biosynthesis, pyruvate => valine / 2-oxobutanoate => isoleucine (M00019)
* Cysteine biosynthesis, serine => cysteine (M00021)
* Tryptophan biosynthesis, chorismate => tryptophan (M00023)
* Ornithine biosynthesis, glutamate => ornithine (M00028)
* De novo purine biosynthesis, PRPP + glutamine => IMP (M00048)
* Adenine ribonucleotide biosynthesis, IMP => ADP,ATP (M00049)
* Guanine ribonucleotide biosynthesis, IMP => GDP,GTP (M00050)
* Pyrimidine ribonucleotide biosynthesis, UMP => UDP/UTP,CDP/CTP (M00052)
* beta-Oxidation, acyl-CoA synthesis (M00086)
* CMP-KDO biosynthesis, ribulose-5P => CMP-KDO (M00063)
* C1-unit interconversion, prokaryotes (M00140)
* NADH:quinone oxidoreductase, prokaryotes (M00144)
* Citrate cycle, first carbon oxidation, oxaloacetate => 2-oxoglutarate (M00010)
* Glycolysis, core module involving three-carbon compounds (M00002)
* Pentose phosphate pathway (Pentose phosphate cycle) (M00004)
* PRPP biosynthesis, ribose-5P => PRPP (M00005)
* Pentose phosphate pathway, oxidative phase, glucose-6P => ribulose-5P (M00006)
* Glycolysis (Embden-Meyerhof pathway), glucose => pyruvate (M00001)
* NAD biosynthesis, aspartate => quinolinate => NAD (M00115)
* Pantothenate biosynthesis, valine/L-aspartate => pantothenate (M00119)
* Pentose phosphate pathway, non-oxidative phase, fructose-6P => ribose-5P (M00007)
* Proline biosynthesis, glutamate => proline (M00015)
* Threonine biosynthesis, aspartate => homoserine => threonine (M00018)
* Coenzyme A biosynthesis, pantothenate => CoA (M00120)
* Biotin biosynthesis, pimeloyl-ACP/CoA => biotin (M00123)
* Assimilatory sulfate reduction, sulfate => H2S (M00176)
* UDP-Glc biosynthesis, Glc => UDP-Glc (M00549)
* Glycine cleavage system (M00621)
* Galactose degradation, Leloir pathway, galactose => alpha-D-glucose-1P (M00632)
* UDP-Gal biosynthesis, Gal => UDP-Gal (M00554)
* Trehalose biosynthesis, D-glucose-1P => trehalose (M00565)
* F-type ATPase, prokaryotes and chloroplasts (M00157)
* Leucine biosynthesis, 2-oxoisovalerate => 2-oxoisocaproate (M00432)
* Fatty acid biosynthesis, initiation (M00082)
* Fatty acid biosynthesis, elongation (M00083)
* Pyruvate oxidation, pyruvate => acetyl-CoA (M00307)
* Phosphatidylcholine (PC) biosynthesis, PE => PC (M00091)
* Phosphatidylethanolamine (PE) biosynthesis, PA => PS => PE (M00093)
* Arginine biosynthesis, ornithine => arginine (M00844)
* dTDP-L-Rha biosynthesis, Glc-1P => dTDP-L-Rha (M00793)
* Glycogen biosynthesis, glucose-1P => glycogen/starch (M00854)
* Lipoic acid biosynthesis, plants and bacteria, octanoyl-ACP => dihydrolipoyl-E2/H (M00881)
* Molybdenum cofactor biosynthesis, GTP => molybdenum cofactor (M00880)
* UDP-L-FucNAc biosynthesis, UDP-GlcNAc => UDP-L-FucNAc (M00923)
* Proline degradation, proline => glutamate (M00970)
* UDP-GlcNAc biosynthesis, prokaryotes, Fru-6P => UDP-GlcNAc (M00909)
* Thiamine biosynthesis, archaea, AIR (+ NAD+) => TMP/TPP (M00896)
* UDP-MurNAc biosynthesis, Fru-6P => UDP-MurNAc (M00995)
* GDP-L-Fuc biosynthesis, GDP-Man => GDP-L-Fuc (M01016)
* PreQ1 biosynthesis, GTP => 7-Aminomethyl-7-deazaguanine (M00988)
* UDP-GlcA/GalA biosynthesis, UDP-Glc => UDP-GlcA => UDP-GalA (M00999)
* Ornithine-ammonia cycle (M00978)
* UDP-Galf biosynthesis, UDP-Glc => UDP-Galf (M01004)
* Methylcitrate cycle (M00982)
* GDP-Man biosynthesis, Fru-6P => GDP-Man (M01000)

[Related pathways]
* Glycolysis / Gluconeogenesis; Citrate cycle (TCA cycle); Pentose phosphate pathway; Pentose and glucuronate interconversions; Fructose and mannose metabolism; Galactose metabolism; Ascorbate and aldarate metabolism; Fatty acid biosynthesis; Fatty acid degradation; Steroid biosynthesis; Ubiquinone and other terpenoid-quinone biosynthesis; Oxidative phosphorylation; Arginine biosynthesis; Purine metabolism; Pyrimidine metabolism; Alanine, aspartate and glutamate metabolism; Glycine, serine and threonine metabolism; Monobactam biosynthesis; Cysteine and methionine metabolism; Valine, leucine and isoleucine degradation; Valine, leucine and isoleucine biosynthesis; Lysine biosynthesis; Lysine degradation; Arginine and proline metabolism; Carbapenem biosynthesis; Histidine metabolism; Tyrosine metabolism; Phenylalanine metabolism; Chlorocyclohexane and chlorobenzene degradation; Benzoate degradation; Fluorobenzoate degradation; Tryptophan metabolism; Phenylalanine, tyrosine and tryptophan biosynthesis; Novobiocin biosynthesis; Phenazine biosynthesis; beta-Alanine metabolism; Taurine and hypotaurine metabolism; Phosphonate and phosphinate metabolism; Selenocompound metabolism; Cyanoamino acid metabolism; D-Amino acid metabolism; Glutathione metabolism; Starch and sucrose metabolism; Amino sugar and nucleotide sugar metabolism; Streptomycin biosynthesis; Polyketide sugar unit biosynthesis; Acarbose and validamycin biosynthesis; Lipopolysaccharide biosynthesis; O-Antigen nucleotide sugar biosynthesis; O-Antigen repeat unit biosynthesis; Exopolysaccharide biosynthesis; Peptidoglycan biosynthesis; Teichoic acid biosynthesis; Glycerolipid metabolism; Inositol phosphate metabolism; Glycerophospholipid metabolism; Pyruvate metabolism; Xylene degradation; Toluene degradation; Chloroalkane and chloroalkene degradation; Naphthalene degradation; Glyoxylate and dicarboxylate metabolism; Nitrotoluene degradation; Propanoate metabolism; Styrene degradation; Butanoate metabolism; C5-Branched dibasic acid metabolism; One carbon pool by folate; Methane metabolism; Carbon fixation by Calvin cycle; Other carbon fixation pathways; Thiamine metabolism; Riboflavin metabolism; Vitamin B6 metabolism; Nicotinate and nicotinamide metabolism; Pantothenate and CoA biosynthesis; Biotin metabolism; Lipoic acid metabolism; Folate biosynthesis; Porphyrin metabolism; Terpenoid backbone biosynthesis; Carotenoid biosynthesis; Sesquiterpenoid and triterpenoid biosynthesis; Nitrogen metabolism; Sulfur metabolism; Biosynthesis of various antibiotics; Biosynthesis of various plant secondary metabolites; Biosynthesis of unsaturated fatty acids
